SRR9205724.asm1 (Gibbons-Lab/2021_microbiome_course_data): Galactose metabolism
Organism: an organism or community that the file does not name
5 reactions and 4 genes.
The model file names no subsystems; reactions are grouped by the subsystem or pathway that their identifiers have in BiGG, VMH, KEGG or MetaCyc, so a group may be only a fragment of its pathway.

1. Galactose-6-phosphate isomerase (GAL6PI)
   D-Galactose 6-phosphate <=> D-Tagatose 6-phosphate  (cytosol)
   MetaNetX MNXR99928

2. CT6PT
   CTP + D-Tagatose 6-phosphate => CDP + H+ + D-Tagatose 1,6-biphosphate  (cytosol)
   Genes: k141_130_229

3. UT6PT
   D-Tagatose 6-phosphate + UTP => H+ + D-Tagatose 1,6-biphosphate + UDP  (cytosol)
   Genes: k141_130_229

4. Aldose 1-epimerase (galactose) (GALM2), EC 5.1.3.3
   Beta D-Galactose => D-Galactose  (cytosol)
   Genes: k141_102_171 or k141_81_2
   Rhea 28675, 28676; MetaNetX MNXR99987

5. Raffinose galactohydrolase (RAFGH), EC 3.2.1.22
   H2O + Raffinose => D-Galactose + Sucrose  (cytosol)
   Genes: k141_87_43
   KEGG R01103, R06070; MetaNetX MNXR103419